Path2Models BMID000000141552: Pentose and glucuronate interconversions
Organism: Porphyromonas gingivalis (strain ATCC BAA-308 / W83)
3 reactions and 5 genes.
The model assigns no subsystems; reactions are grouped by the KEGG pathway of their KEGG reaction, so a group may be only a fragment of its pathway. Arrows are two-way because the pipeline did not curate directions.

- D-xylulose 5-phosphate(2-) <=> D-ribulose 5-phosphate(2-) in the intracellular. D-Ribulose-5-phosphate 3-epimerase (EC 5.1.3.1), encoded by PG1595 or MetaCyc_GHX8_1438_MONOMER. KEGG R01529.
- H2O + UDP-D-glucose(2-) + 2 NAD(+) <=> 3 H(+) + 2 NADH(2-) + UDP-alpha-D-glucuronate(3-) in the intracellular. UDP-glucose:NAD+ 6-oxidoreductase (EC 1.1.1.22), encoded by PG1143 or MetaCyc_GHX8_1160_MONOMER. KEGG R00286.
- H(+) + diphosphate(3-) + UDP-D-glucose(2-) <=> H(+) + UTP (3-) + alpha-D-glucose 1-phosphate(2-) in the intracellular. UTP:alpha-D-glucose-1-phosphate uridylyltransferase (EC 2.7.7.9), encoded by MetaCyc_GHX8_1410_MONOMER. KEGG R00289.

Genes: PG1595, MetaCyc_GHX8_1438_MONOMER, PG1143, MetaCyc_GHX8_1160_MONOMER, MetaCyc_GHX8_1410_MONOMER